Pathway: Peroxisome - Shigella flexneri 2457T (serotype 2a)
KEGG pathway sfx04146
Organism: Shigella flexneri 2457T (serotype 2a) (Prokaryotes > Bacteria > Enterobacteria > Shigella)
The steps and any description are KEGG's general ones. This genome's genes are matched to them by orthology.
Class: Cellular Processes > Transport and catabolism

Genes:
fadD (S1538): acyl-CoA synthetase, long-chain-fatty-acid--CoA ligase [K01897; EC 6.2.1.3]
yjaD (S3667): hypothetical protein [K03426; EC 3.6.1.22]
icdA (S1238): isocitrate dehydrogenase [K00031; EC 1.1.1.42]
katE (S1613): catalase; hydroperoxidase HPII(III) [K03781; EC 1.11.1.6]
sodC (S1805): superoxide dismutase precursor (Cu-Zn) [K04565; EC 1.15.1.1]
sodB (S1816): superoxide dismutase [K04564; EC 1.15.1.1]
sodA (S3763): superoxide dismutase, manganese [K04564; EC 1.15.1.1]
